Amino Acid Metabolism in Pirellula staleyi DSM 6068
Subsystem of EMBL GEMs Pirellula staleyi DSM 6068, a genome-scale metabolic model of Pirellula staleyi DSM 6068. It holds 5 reactions and 4 genes.
The model file names no subsystems; reactions are grouped by the subsystem or pathway that their identifiers have in BiGG, VMH, KEGG or MetaCyc, so a group may be only a fragment of its pathway.

reaction | equation | compartment | EC | gene rule | PMID
ALAD_L: L-alanine dehydrogenase | L-Alanine + H2O + NAD+ -> H+ + NADH + Ammonium + Pyruvate | cytosol | 1.4.1.1 | WP_012910911.1 | -
PACCOAL2: Phenylacetate-CoA ligase (hydroxyphenylacetate) | ATP + CoA + 4-Hydroxyphenylacetate -> AMP + Diphosphate + 4 Hydroxyphenylacetyl CoA C29H42N7O18P3S | cytosol | 6.2.1.- | WP_012909201.1 | -
PUTA3 | L-Glutamate 5-semialdehyde + H2O + NAD+ -> L-Glutamate + 2 H+ + NADH | cytosol | 1.2.1.88 | WP_012909820.1 | -
ORNTAC: Ornithine transacetylase | N2-Acetyl-L-ornithine + L-Glutamate <-> N-Acetyl-L-glutamate + Ornithine | cytosol | 2.3.1.35 | WP_012912089.1 | -
STPT1: Phosphoserine:homoserine phosphotransferase | L-Homoserine + O-Phospho-L-serine -> O-Phospho-L-homoserine + L-Serine | cytosol | - | - | -

Genes: WP_012910911.1, WP_012912089.1, WP_012909201.1, WP_012909820.1